One subsystem of Path2Models BMID000000141815, a genome-scale metabolic model of Methanothermococcus okinawensis (strain DSM 14208 / JCM 11175 / IH1): 22 reactions and 27 genes.
The model assigns no subsystems; reactions are grouped by the KEGG pathway of their KEGG reaction, so a group may be only a fragment of its pathway. Arrows are two-way because the pipeline did not curate directions.

1. UDP-glucose:NAD+ 6-oxidoreductase, EC 1.1.1.22
   H2O + UDP-D-glucose(2-) + 2 NAD(+) <-> 3 H(+) + 2 NADH(2-) + UDP-alpha-D-glucuronate(3-)  (intracellular)
   Genes: METOK_RS00275 [Metok_0055] or MetaCyc_GHB9_55_MONOMER or MetaCyc_GHB9_1055_MONOMER

2. UDP-N-acetyl-D-mannosamine:NAD+ 1-oxidoreductase, EC 1.1.1.336
   H2O + 2 NAD(+) + UDP-N-acetyl-alpha-D-mannosamine <-> 3 H(+) + 2 NADH(2-) + UDP-N-acetyl-alpha-D-mannosaminouronate  (intracellular)
   Genes: METOK_RS05195 [Metok_1016]

3. UDP-glucuronate 4-epimerase, EC 5.1.3.6
   UDP-alpha-D-galacturonate <-> UDP-alpha-D-glucuronate(3-)  (intracellular)
   Genes: METOK_RS00270 [Metok_0054]

4. UDP-glucuronate 5'-epimerase, EC 5.1.3.12
   UDP-alpha-D-glucuronate(3-) <-> UDP-L-iduronate(3-)  (intracellular)
   Genes: MetaCyc_GHB9_54_MONOMER

5. GDP-mannose 4,6-hydro-lyase (GDP-4-dehydro-6-deoxy-D-mannose-forming), EC 4.2.1.47
   H2O + GDP-4-dehydro-6-deoxy-alpha-D-mannose(2-) <-> GDP-alpha-D-mannose  (intracellular)
   Genes: gmd [Metok_1312] or MetaCyc_GHB9_1353_MONOMER

6. GTP:alpha-D-mannose-1-phosphate guanylyltransferase, EC 2.7.7.13
   H(+) + GTP + alpha-D-mannose 1-phosphate(2-) <-> diphosphate(3-) + GDP-alpha-D-mannose  (intracellular)
   Genes: METOK_RS07170 [Metok_1409] or MetaCyc_GHB9_1451_MONOMER

7. GDP:D-mannose-1-phosphate guanylyltransferase, EC 2.7.7.22
   H(+) + GDP-alpha-D-mannose + phosphate <-> H(+) + GDP(2-) + alpha-D-mannose 1-phosphate(2-)  (intracellular)
   Genes: METOK_RS07170 [Metok_1409]

8. D-mannose 6-phosphate 1,6-phosphomutase, EC 5.4.2.8
   alpha-D-mannose 1-phosphate(2-) <-> D-mannopyranose 6-phosphate(2-)  (intracellular)
   Genes: METOK_RS01230 [Metok_0250] or MetaCyc_GHB9_251_MONOMER

9. D-mannose-6-phosphate aldose-ketose-isomerase, EC 5.3.1.8
   beta-D-fructofuranose 6-phosphate(2-) <-> D-mannopyranose 6-phosphate(2-)  (intracellular)
   Genes: METOK_RS07170 [Metok_1409] or MetaCyc_GHB9_1451_MONOMER

10. UTP:alpha-D-glucose-1-phosphate uridylyltransferase, EC 2.7.7.9
   H(+) + diphosphate(3-) + UDP-D-glucose(2-) <-> H(+) + UTP (3-) + alpha-D-glucose 1-phosphate(2-)  (intracellular)
   Genes: galU [Metok_0057] or MetaCyc_GHB9_57_MONOMER

11. alpha-D-Glucose 1-phosphate 1,6-phosphomutase, EC 5.4.2.10, 5.4.2.2, 5.4.2.5, 5.4.2.6, 5.4.2.8
   alpha-D-glucose 6-phosphate(2-) <-> alpha-D-glucose 1-phosphate(2-)  (intracellular)
   Genes: MetaCyc_GHB9_251_MONOMER

12. UTP:N-acetyl-alpha-D-glucosamine-1-phosphate uridylyltransferase, EC 2.7.7.23
   H(+) + diphosphate(3-) + UDP-N-acetyl-alpha-D-glucosamine(2-) <-> H(+) + UTP (3-) + N-acetyl-alpha-D-glucosamine 1-phosphate(2-)  (intracellular)
   Genes: glmU [Metok_0856] or MetaCyc_GHB9_890_MONOMER

13. Acetyl-CoA:D-glucosamine-1-phosphate N-acetyltransferase, EC 2.3.1.157
   H(+) + CoA + N-acetyl-alpha-D-glucosamine 1-phosphate(2-) <-> acetyl-CoA(4-) + alpha-D-glucosamine 1-phosphate(1-)  (intracellular)
   Genes: glmU [Metok_0856] or MetaCyc_GHB9_890_MONOMER

14. D-Glucosamine 1-phosphate 1,6-phosphomutase, EC 5.4.2.10, 5.4.2.2
   alpha-D-glucosamine 1-phosphate(1-) <-> 2-ammonio-2-deoxy-D-glucopyranose 6-phosphate(1-)  (intracellular)
   Genes: glmM [Metok_0035] or MetaCyc_GHB9_35_MONOMER

15. L-glutamine:D-fructose-6-phosphate isomerase (deaminating), EC 2.6.1.16
   L-glutamine zwitterion + beta-D-fructofuranose 6-phosphate(2-) <-> 2-ammonio-2-deoxy-D-glucopyranose 6-phosphate(1-) + L-glutamate  (intracellular)
   Genes: METOK_RS05055 [Metok_0990] or MetaCyc_GHB9_1027_MONOMER

16. D-glucosamine-6-phosphate aminohydrolase (ketol isomerizing), EC 3.5.99.6
   H2O + 2-ammonio-2-deoxy-D-glucopyranose 6-phosphate(1-) <-> NH4(+) + beta-D-fructofuranose 6-phosphate(2-)  (intracellular)
   Genes: METOK_RS05055 [Metok_0990]

17. alpha-D-Glucose 6-phosphate ketol-isomerase, EC 5.3.1.9
   beta-D-fructofuranose 6-phosphate(2-) <-> alpha-D-glucose 6-phosphate(2-)  (intracellular)
   Genes: pgi [Metok_1189] or MetaCyc_GHB9_1230_MONOMER

18. ATP:alpha-D-glucose 6-phosphotransferase, EC 2.7.1.1, 2.7.1.2
   H(+) + alpha-D-glucose 6-phosphate(2-) + ADP <-> ATP + alpha-D-glucose  (intracellular)
   Genes: pfkC [Metok_1190]

19. Polyphosphate:D-glucose 6-phosphotransferase, EC 2.7.1.63
   an oligophosphate + alpha-D-glucose <-> an oligophosphate + alpha-D-glucose 6-phosphate(2-)  (intracellular)
   Genes: pfkC [Metok_1190]

20. UDP-glucose 4-epimerase, EC 5.1.3.2
   UDP-D-glucose(2-) <-> UDP-alpha-D-galactose  (intracellular)
   Genes: METOK_RS00280 [Metok_0056] or MetaCyc_GHB9_56_MONOMER

21. UDP-N-acetyl-D-glucosamine 2-epimerase, EC 3.2.1.-, 3.2.1.183, 5.1.3.14
   H2O + UDP-N-acetyl-alpha-D-glucosamine(2-) <-> H(+) + UDP + N-acetyl-alpha-D-mannosamine  (intracellular)
   Genes: wecB [Metok_1015]

22. UDP-N-acetyl-D-glucosamine 2-epimerase, EC 5.1.3.14
   UDP-N-acetyl-alpha-D-glucosamine(2-) <-> UDP-N-acetyl-alpha-D-mannosamine  (intracellular)
   Genes: wecB [Metok_1015] or MetaCyc_GHB9_1054_MONOMER

Subsystem: Amino sugar and nucleotide sugar metabolism